Cardiolipin Biosynthesis CL(8:0/15:0/i-15:0/i-20:0) (SMP0231871, PW233614)

Organism: Homo sapiens
Category: Metabolite Pathway / Metabolic

Description
Cardiolipin (CL) is an important component of the inner mitochondrial membrane where it constitutes about 20% of the total lipid composition. It is essential for the optimal function of numerous enzymes that are involved in mitochondrial energy metabolism (Wikipedia). Cardiolipin biosynthesis occurs mainly in the mitochondria, but there also exists an alternative synthesis route for CDP-diacylglycerol that takes place in the endoplasmic reticulum. This second route may supplement this pathway. All membrane-localized enzymes are coloured dark green in the image. First, dihydroxyacetone phosphate (or glycerone phosphate) from glycolysis is used by the cytosolic enzyme glycerol-3-phosphate dehydrogenase [NAD(+)] to synthesize sn-glycerol 3-phosphate. Second, the mitochondrial outer membrane enzyme glycerol-3-phosphate acyltransferase esterifies an acyl-group to the sn-1 position of sn-glycerol 3-phosphate to form 1-acyl-sn-glycerol 3-phosphate (lysophosphatidic acid or LPA). Third, the enzyme 1-acyl-sn-glycerol-3-phosphate acyltransferase converts LPA into phosphatidic acid (PA or 1,2-diacyl-sn-glycerol 3-phosphate) by esterifying an acyl-group to the sn-2 position of the glycerol backbone. PA is then transferred to the inner mitochondrial membrane to continue cardiolipin synthesis. Fourth, magnesium-dependent phosphatidate cytidylyltransferase catalyzes the conversion of PA into CDP-diacylglycerol. Fifth, CDP-diacylglycerol--glycerol-3-phosphate 3-phosphatidyltransferase synthesizes phosphatidylglycerophosphate (PGP). Sixth, phosphatidylglycerophosphatase and protein-tyrosine phosphatase dephosphorylates PGP to form phosphatidylglycerol (PG). Last, cardiolipin synthase catalyzes the synthesis of cardiolipin by transferring a phosphatidyl group from a second CDP-diacylglycerol to PG. It requires a divalent metal cation cofactor.

Proteins
Glycerol-3-phosphate dehydrogenase [NAD(+)], cytoplasmic (GPD1, P21695); 1-Acyl-sn-glycerol-3-phosphate acyltransferase epsilon (AGPAT5, Q9NUQ2); Phosphatidate cytidylyltransferase 2 (CDS2, O95674); CDP-diacylglycerol--glycerol-3-phosphate 3-phosphatidyltransferase, mitochondrial (PGS1, Q32NB8); Phosphatidylglycerophosphatase and protein-tyrosine phosphatase 1 (PTPMT1, Q8WUK0); Cardiolipin synthase (CRLS1, Q9UJA2); Glycerol-3-phosphate acyltransferase

Genes in the diagram
GPAM

Metabolites
CDP-DG(i-15:0/i-20:0); Coenzyme A; Cytidine monophosphate; Cytidine triphosphate; Dihydroxyacetone phosphate; Glycerol 3-phosphate; Hydrogen Ion; LysoPA(8:0/0:0); NAD; NADH; Octanoyl-CoA; PA(8:0/15:0); Pentadecanoyl-CoA; PG(16:0/16:0); Phosphate; Pyrophosphate; Water

Reactions among these elements
1. Dihydroxyacetone phosphate + NADH => Glycerol 3-phosphate + NAD; enzyme: Glycerol-3-phosphate dehydrogenase [NAD(+)], cytoplasmic (GPD1)
2. Octanoyl-CoA + Glycerol 3-phosphate => Coenzyme A + LysoPA(8:0/0:0); enzyme: Glycerol-3-phosphate acyltransferase (GPAM)
3. LysoPA(8:0/0:0) + Pentadecanoyl-CoA => Coenzyme A + PA(8:0/15:0); enzyme: 1-Acyl-sn-glycerol-3-phosphate acyltransferase epsilon

References
PMID 16678169, PMID 21173190, PMID 22409430, PMID 18238778, PMID 24549054, PMID 7772607, PMID 14702039, PMID 17974005